One subsystem of Ralstonia solanacearum (kerima01/FluxAnalysis_Ralstonia), a genome-scale metabolic model of Ralstonia solanacearum: 4 reactions and 5 genes.

1. UDP N acetylglucosamine 2 epimerase, EC 5.1.3.14
   UDP N acetyl D glucosamine <-> UDP N acetyl D mannosamine  (cytoplasm)
   Genes: RSp0510 or RSp1017

2. UDP N acetyl D glucosamine 2 epimerase Hydrolysis, EC 3.2.1.183, 5.1.3.14, 5.1.3.7
   H2O + UDP N acetyl D glucosamine <-> N Acetyl D mannosamine + proton H + UDP  (cytoplasm)
   Genes: RSp0510 or RSp1017

3. UDP N acetylglucosamine 4 epimerase, EC 5.1.3.2, 5.1.3.7
   UDP N acetyl D glucosamine <-> UDP N acetyl D galactosamine  (cytoplasm)
   Genes: RSp1017

4. Ralstonia solanacearum Exopolysaccharide
   2.5 dTDP L rhamnose + UDPglucose + 10 UDP N acetyl D galactosamine -> 2.5 dTDP + Ralstonia solanacearum Exopolysaccharide + 13.5 proton H + 11 UDP  (cytoplasm)
   Genes: RSp1009 and RSp1008 and RSp1013

Genes: RSp0510, RSp1017, RSp1009, RSp1008, RSp1013

Subsystem: EPS biosynthesis